De Novo Triacylglycerol Biosynthesis TG(22:0/22:5(7Z,10Z,13Z,16Z,19Z)/18:1(9Z)) (SMP0020033, PW020908)

Organism: Homo sapiens
Category: Metabolic

Summary
A triglyceride (TG, triacylglycerol, TAG, or triacylglyceride) is an ester derived from glycerol and three fatty acids. Triglycerides are the main constituents of body fat in humans and other animals, as well as vegetable fat. They are also present in the blood to enable the bidirectional transference of adipose fat and blood glucose from the liver, and are a major component of human skin oils. (Wikipedia) De novo biosynthesis of triglycerides is also known as the phosphatidic acid pathway, and it is mainly associated with the liver and adipose tissue. All membrane-localized enzymes are coloured dark green in the image. First, dihydroxyacetone phosphate (or glycerone phosphate) from glycolysis is used by the cytosolic enzyme glycerol-3-phosphate dehydrogenase [NAD(+)] to synthesize sn-glycerol 3-phosphate. Second, the mitochondrial outer membrane enzyme glycerol-3-phosphate acyltransferase esterifies an acyl-group to the sn-1 position of sn-glycerol 3-phosphate to form 1-acyl-sn-glycerol 3-phosphate (lysophosphatidic acid or LPA). The next three steps are localized to the endoplasmic reticulum membrane. The enzyme 1-acyl-sn-glycerol-3-phosphate acyltransferase converts LPA into phosphatidic acid (1,2-diacyl-sn-glycerol 3-phosphate) by esterifying an acyl-group to the sn-2 position of the glycerol backbone. Next, magnesium-dependent phosphatidate phosphatase catalyzes the conversion of phosphatidic acid into diacylglycerol. Last, the enzyme diacylglycerol O-acyltransferase synthesizes triacylglycerol from diacylglycerol and a fatty acyl-CoA.

Reactions and transport
1. NADH + Dihydroxyacetone phosphate + Hydrogen Ion => NAD + Glycerol 3-phosphate; enzyme: Glycerol-3-phosphate dehydrogenase [NAD(+)], cytoplasmic (GPD1)
2. Docosanoyl-CoA + Glycerol 3-phosphate => Coenzyme A + LPA(22:0/0:0); enzyme: Glycerol-3-phosphate acyltransferase 1, mitochondrial (GPAM)
3. Clupanodonoyl-CoA + LPA(22:0/0:0) => Coenzyme A + PA(22:0/22:5(7Z,10Z,13Z,16Z,19Z)); enzyme: 1-acyl-sn-glycerol-3-phosphate acyltransferase alpha (AGPAT1)
4. Water + PA(22:0/22:5(7Z,10Z,13Z,16Z,19Z)) => DG(22:0/22:5(7Z,10Z,13Z,16Z,19Z)/0:0) + Phosphate; enzyme: Phosphatidate phosphatase LPIN1 (LPIN1)
5. DG(22:0/22:5(7Z,10Z,13Z,16Z,19Z)/0:0) + Oleoyl-CoA => Coenzyme A + TG(22:0/22:5(7Z,10Z,13Z,16Z,19Z)/18:1(9Z)); enzyme: Diacylglycerol O-acyltransferase 1 (DGAT1)

Linked pathways
Glycolysis via Dihydroxyacetone phosphate

Proteins
Glycerol-3-phosphate acyltransferase 1, mitochondrial (GPAM, Q9HCL2); Glycerol-3-phosphate dehydrogenase [NAD(+)], cytoplasmic (GPD1, P21695); 1-acyl-sn-glycerol-3-phosphate acyltransferase alpha (AGPAT1, Q99943); Diacylglycerol O-acyltransferase 1 (DGAT1, O75907); Phosphatidate phosphatase LPIN1 (LPIN1, Q14693)

Metabolites
Clupanodonoyl-CoA; Coenzyme A; DG(22:0/22:5(7Z,10Z,13Z,16Z,19Z)/0:0); Dihydroxyacetone phosphate; Docosanoyl-CoA; Glycerol 3-phosphate; Hydrogen Ion; LPA(22:0/0:0); NAD; NADH; Oleoyl-CoA; PA(22:0/22:5(7Z,10Z,13Z,16Z,19Z)); Phosphate; TG(22:0/22:5(7Z,10Z,13Z,16Z,19Z)/18:1(9Z)); Water

References
PMID 18238778, PMID 21873652, PMID 16214399, PMID 8944226, PMID 24549054, PMID 7772607, PMID 14702039, PMID 17974005